Nucleotide Salvage Pathway in Streptomyces coelicolor A3(2)
Subsystem of modelS_change4_glutamate_glutamine_130917_rev_GLUDxi_GLUDyi (tjasakumelj/gem_sco), a genome-scale metabolic model of Streptomyces coelicolor A3(2). It holds 70 reactions and 46 genes.
The model file names no subsystems; reactions are grouped by the subsystem or pathway that their identifiers have in BiGG, VMH, KEGG or MetaCyc, so a group may be only a fragment of its pathway.

reaction | equation | compartment | EC | gene rule | PMID
ADA: Adenosine deaminase | H+ + H2O + Adenosine -> Ammonium + Inosine | cytoplasm | 3.5.4.4 | SCO2546 or SCO4644 or SCO4901 or SCO5662 or SCO7268 | -
INSH: Inosine hydrolase | H2O + Inosine -> D-Ribose + Hypoxanthine | cytoplasm | 3.2.2.1, 3.2.2.2, 3.2.2.8 | SCO3779 | -
HXAND: hypoxanthine dehydrogenase | H2O + NAD+ + Hypoxanthine -> H+ + NADH + Xanthine | cytoplasm | 1.17.1.4 | (SCO4971 and SCO4972) or (SCO0689 and SCO0690 and SCO0691) or (SCO1132 and SCO1133 and SCO1134) | -
PUNP7: purine-nucleoside phosphorylase (Xanthosine) | Phosphate + Xanthosine <-> alpha-D-Ribose 1-phosphate + Xanthine | cytoplasm | 2.4.2.-, 2.4.2.1 | SCO4917 | -
PUNP1: purine-nucleoside phosphorylase (Adenosine) | Adenosine + Phosphate <-> Adenine + alpha-D-Ribose 1-phosphate | cytoplasm | 2.4.2.1 | SCO4917 | -
ADPT: adenine phosphoribosyltransferase | Adenine + 5-Phospho-alpha-D-ribose 1-diphosphate -> AMP + Diphosphate | cytoplasm | 2.4.2.7, 2.4.2.8 | SCO1514 | -
PUNP2: purine-nucleoside phosphorylase (Deoxyadenosine) | Phosphate + Deoxyadenosine <-> Adenine + 2-Deoxy-D-ribose 1-phosphate | cytoplasm | 2.4.2.1 | SCO4917 | -
DURIPP: deoxyuridine phosphorylase | Phosphate + Deoxyuridine <-> 2-Deoxy-D-ribose 1-phosphate + Uracil | cytoplasm | 2.4.2.1, 2.4.2.2, 2.4.2.3 | SCO4890 | -
PUNP4: purine-nucleoside phosphorylase (Deoxyguanosine) | Phosphate + Deoxyguanosine <-> 2-Deoxy-D-ribose 1-phosphate + Guanine | cytoplasm | 2.4.2.1, 2.4.2.4 | SCO4917 | -
PUNP6: purine-nucleoside phosphorylase (Deoxyinosine) | Phosphate + Deoxyinosine <-> 2-Deoxy-D-ribose 1-phosphate + Hypoxanthine | cytoplasm | 2.4.2.1, 2.4.2.4 | SCO4917 | -
TMDPP: thymidine phosphorylase | Phosphate + Thymidine <-> 2-Deoxy-D-ribose 1-phosphate + Thymine | cytoplasm | 2.4.2.2, 2.4.2.4 | SCO4890 | -
HXPRT: hypoxanthine phosphoribosyltransferase (Hypoxanthine) | Hypoxanthine + 5-Phospho-alpha-D-ribose 1-diphosphate -> Diphosphate + IMP | cytoplasm | 2.4.2.8 | SCO3405 | -
PUNP5: purine-nucleoside phosphorylase (Inosine) | Phosphate + Inosine <-> alpha-D-Ribose 1-phosphate + Hypoxanthine | cytoplasm | 2.4.2.1, 2.4.2.15 | SCO4917 | -
PUNP3: purine-nucleoside phosphorylase (Guanosine) | Phosphate + Guanosine <-> alpha-D-Ribose 1-phosphate + Guanine | cytoplasm | 2.4.2.1, 2.4.2.15 | SCO4917 | -
GUAPRT: guanine phosphoribosyltransferase | 5-Phospho-alpha-D-ribose 1-diphosphate + Guanine -> Diphosphate + GMP | cytoplasm | 2.4.2.22, 2.4.2.7, 2.4.2.8 | SCO3405 | -
UPPRT: uracil phosphoribosyltransferase | Uracil + 5-Phospho-alpha-D-ribose 1-diphosphate -> Diphosphate + UMP | cytoplasm | 2.4.2.9 | SCO1488 or SCO4041 | -
UMPK: UMP kinase | ATP + UMP <-> ADP + UDP | cytoplasm | 2.7.4.14, 2.7.4.22, 2.7.4.4 | SCO5626 or SCO1760 | -
XAND: xanthine dehydrogenase | H2O + NAD+ + Xanthine -> H+ + NADH + Urate | cytoplasm | 1.17.1.4 | (SCO4971 and SCO4972) or (SCO0690 and SCO0691) | -
ADK1: adenylate kinase | ATP + AMP <-> 2 ADP | cytoplasm | 2.7.4.3 | SCO4723 | -
ADNCYC: adenylate cyclase | ATP -> Diphosphate + cAMP | cytoplasm | 4.6.1.1 | SCO4928 | -
PDE1: 3',5'-cyclic-nucleotide phosphodiesterase | H2O + cAMP -> H+ + AMP | cytoplasm | 3.1.4.17, 3.1.4.53 | SCO6075 | -
ADNK1: adenosine kinase | ATP + Adenosine -> H+ + AMP + ADP | cytoplasm | 2.7.1.20, 2.7.1.74 | SCO2158 | -
ADPRDP: ADPribose diphosphatase | H2O + ADPribose -> 2 H+ + AMP + alpha-D-Ribose 5-phosphate | cytoplasm | 3.6.1.13 | SCO1775 | -
ATPHs: ATP amine hydrolysis (spontaneous) | H+ + H2O + ATP -> Ammonium + ITP | cytoplasm | 3.5.4.17, 3.5.4.18 | none (spontaneous) | -
NTP10: nucleoside-triphosphatase (ITP) | H2O + ITP -> H+ + Phosphate + IDP | cytoplasm | 3.6.1, 3.6.1.5 | SCO6149 | -
NTPP9: Nucleoside triphosphate pyrophosphorylase (itp) | H2O + ITP -> H+ + Diphosphate + IMP | cytoplasm | 3.6.1.-, 3.6.1.8, 3.6.1.9 | SCO2902 | -
CSND: Cytosine deaminase | H+ + H2O + Cytosine -> Ammonium + Uracil | cytoplasm | 3.5.4.1 | SCO4634 | -
CYTD: cytidine deaminase | H+ + H2O + Cytidine -> Ammonium + Uridine | cytoplasm | 3.5.4.5 | SCO4889 or SCO5680 | -
CYTK1: cytidylate kinase (CMP) | ATP + CMP <-> ADP + CDP | cytoplasm | 2.7.4.14, 2.7.4.25 | SCO1760 | -
NDPK3: nucleoside-diphosphate kinase (ATP:CDP) | ATP + CDP <-> ADP + CTP | cytoplasm | 2.7.4.6 | SCO2612 | -
NTP5: nucleoside-triphosphatase (CTP) | H2O + CTP -> H+ + Phosphate + CDP | cytoplasm | 3.6.1.15, 3.6.1.5 | SCO6149 | -
RNDR3: ribonucleoside-diphosphate reductase (CDP) | CDP + Reduced thioredoxin -> H2O + Oxidized thioredoxin + dCDP | cytoplasm | 1.17.4.1 | ((SCO5225 and SCO5226) or SCO5805) and (SCO0885 or SCO3889 or SCO5419 or SCO5438) | -
CYTK2: cytidylate kinase (dCMP) | ATP + dCMP <-> ADP + dCDP | cytoplasm | 2.7.4.13, 2.7.4.14, 2.7.4.25 | SCO1760 | -
NDPK7: nucleoside-diphosphate kinase (ATP:dCDP) | ATP + dCDP <-> ADP + dCTP | cytoplasm | 2.7.4.6 | SCO2612 | -
DCTPD: dCTP deaminase | H+ + H2O + dCTP -> Ammonium + dUTP | cytoplasm | 3.5.4.13 | SCO3678 | -
DUTPDP: dUTP diphosphatase | H2O + dUTP -> H+ + Diphosphate + dUMP | cytoplasm | 3.6.1.-, 3.6.1.23, 3.6.1.9 | SCO5868 | -
NDPK6: nucleoside-diphosphate kinase (ATP:dUDP) | ATP + dUDP <-> ADP + dUTP | cytoplasm | 2.7.4.6 | SCO2612 | -
NTPP3: Nucleoside triphosphate pyrophosphorylase (dctp) | H2O + dCTP -> H+ + Diphosphate + dCMP | cytoplasm | 3.6.1.12, 3.6.1.65, 3.6.1.9 | SCO3100 | -
NTPP4: Nucleoside triphosphate pyrophosphorylase (ctp) | H2O + CTP -> H+ + Diphosphate + CMP | cytoplasm | 3.6.1.65, 3.6.1.8, 3.6.1.9 | SCO3100 | -
DADA: Deoxyadenosine deaminase | H+ + H2O + Deoxyadenosine -> Ammonium + Deoxyinosine | cytoplasm | 3.5.4.4 | SCO2546 or SCO4644 or SCO4901 or SCO5662 or SCO7268 | -
DCYTD: deoxycytidine deaminase | H+ + H2O + Deoxycytidine -> Ammonium + Deoxyuridine | cytoplasm | 3.5.4.5 | SCO4889 or SCO5680 | -
DURIK1: deoxyuridine kinase (ATP:Deoxyuridine) | ATP + Deoxyuridine -> H+ + ADP + dUMP | cytoplasm | 2.7.1.145, 2.7.1.21 | SCO5845 | -
GTPHs: GTP amine hydrolysis (spontaneous) | H+ + H2O + GTP -> Ammonium + XTP | cytoplasm | - | none (spontaneous) | -
NTPP11: Nucleoside triphosphate pyrophosphorylase (xtp) | H2O + XTP -> H+ + Diphosphate + Xanthosine 5'-phosphate | cytoplasm | 3.6.1.-, 3.6.1.66 | SCO2902 | -
GUACYC: guanylate cyclase | GTP -> Diphosphate + 3',5'-Cyclic GMP | cytoplasm | 4.6.1.1, 4.6.1.2 | SCO4928 | -
PDE4: 3',5'-cyclic-nucleotide phosphodiesterase | H2O + 3',5'-Cyclic GMP -> H+ + GMP | cytoplasm | 3.1.4.17, 3.1.4.35 | SCO6075 | -
NDPK1: nucleoside-diphosphate kinase (ATP:GDP) | ATP + GDP <-> ADP + GTP | cytoplasm | 2.7.4.6 | SCO2612 | -
NDPK2: nucleoside-diphosphate kinase (ATP:UDP) | ATP + UDP <-> ADP + UTP | cytoplasm | 2.7.4.6 | SCO2612 | -
NTPP8: Nucleoside triphosphate pyrophosphorylase (utp) | H2O + UTP -> H+ + Diphosphate + UMP | cytoplasm | 3.6.1.8, 3.6.1.9 | SCO3100 | -
NTP3: nucleoside-triphosphatase (GTP) | H2O + GTP -> H+ + Phosphate + GDP | cytoplasm | 3.6.1.15, 3.6.1.5, 3.6.5.1 | SCO6149 | -
NTPP2: Nucleoside triphosphate pyrophosphorylase (gtp) | H2O + GTP -> H+ + Diphosphate + GMP | cytoplasm | 3.6.1.-, 3.6.1.8, 3.6.1.9 | SCO3100 | -
NTPP6: Nucleoside triphosphate pyrophosphorylase (atp) | H2O + ATP -> H+ + AMP + Diphosphate | cytoplasm | 3.6.1.8, 3.6.1.9 | SCO3100 | -
NTPTP2: Nucleoside triphosphate tripolyhydrolase | H2O + GTP -> Inorganic triphosphate + Guanosine | cytoplasm | - | SCO2470 | -
RNDR1: ribonucleoside-diphosphate reductase (ADP) | ADP + Reduced thioredoxin -> H2O + Oxidized thioredoxin + dADP | cytoplasm | 1.17.4.1 | ((SCO5225 and SCO5226) or SCO5805) and (SCO0885 or SCO3889 or SCO5419 or SCO5438) | -
DADK: deoxyadenylate kinase | ATP + dAMP <-> ADP + dADP | cytoplasm | 2.7.4.11, 2.7.4.13, 2.7.4.3 | SCO4723 | -
NDPK8: nucleoside-diphosphate kinase (ATP:dADP) | ATP + dADP <-> ADP + dATP | cytoplasm | 2.7.4.6 | SCO2612 | -
DATPHs: dATP amine hydrolysis (spontaneous) | H+ + H2O + dATP -> Ammonium + dITP | cytoplasm | - | none (spontaneous) | -
NTPP10: Nucleoside triphosphate pyrophosphorylase (ditp) | H2O + dITP -> H+ + Diphosphate + dIMP | cytoplasm | 3.6.1.-, 3.6.1.66 | SCO2902 | -
NTPP5: Nucleoside triphosphate pyrophosphorylase (datp) | H2O + dATP -> H+ + Diphosphate + dAMP | cytoplasm | 3.6.1.19, 3.6.1.9 | SCO3100 | -
RNDR2: ribonucleoside-diphosphate reductase (GDP) | GDP + Reduced thioredoxin -> H2O + Oxidized thioredoxin + dGDP | cytoplasm | 1.17.4.1 | ((SCO5225 and SCO5226) or SCO5805) and (SCO0885 or SCO3889 or SCO5419 or SCO5438) | -
DGK1: deoxyguanylate kinase (dGMP:ATP) | ATP + dGMP <-> ADP + dGDP | cytoplasm | 2.7.4.12, 2.7.4.13, 2.7.4.8 | SCO1479 | -
NDPK5: nucleoside-diphosphate kinase (ATP:dGDP) | ATP + dGDP <-> ADP + dGTP | cytoplasm | 2.7.4.6 | SCO2612 | -
NTPP1: Nucleoside triphosphate pyrophosphorylase (dgtp) | H2O + dGTP -> H+ + Diphosphate + dGMP | cytoplasm | 3.6.1.-, 3.6.1.19, 3.6.1.9 | SCO3100 | -
NTPTP1: Nucleoside triphosphate tripolyhydrolase | H2O + dGTP -> Inorganic triphosphate + Deoxyguanosine | cytoplasm | 3.1.5.1 | SCO2470 | -
RNDR4: ribonucleoside-diphosphate reductase (UDP) | UDP + Reduced thioredoxin -> H2O + Oxidized thioredoxin + dUDP | cytoplasm | 1.17.4.1 | ((SCO5225 and SCO5226) or SCO5805) and (SCO0885 or SCO3889 or SCO5419 or SCO5438) | -
TMDK1: thymidine kinase (ATP:thymidine) | ATP + Thymidine -> H+ + ADP + dTMP | cytoplasm | 2.7.1.145, 2.7.1.21 | SCO5845 | -
DTMPK: dTMP kinase | ATP + dTMP <-> ADP + dTDP | cytoplasm | 2.7.4.12, 2.7.4.13, 2.7.4.9 | - | -
NDPK4: nucleoside-diphosphate kinase (ATP:dTDP) | ATP + dTDP <-> ADP + dTTP | cytoplasm | 2.7.4.6 | SCO2612 | -
NTPP7: Nucleoside triphosphate pyrophosphorylase (dttp) | H2O + dTTP -> H+ + Diphosphate + dTMP | cytoplasm | 3.6.1.19, 3.6.1.9 | SCO3100 | -
XTSNH: Xanthosine hydrolase | H2O + Xanthosine -> D-Ribose + Xanthine | cytoplasm | 3.2.2.1 | SCO3779 | -